Purine synthesis in Staphylococcus aureus M1076
Subsystem of AGORA2 Staphylococcus aureus M1076, a genome-scale metabolic model of Staphylococcus aureus M1076, version 2.01. It holds 11 reactions and 12 genes.

1. adenylsuccinate lyase (ADSL1r), EC 4.3.2.2
   N6-(1,2-Dicarboxyethyl)-AMP <-> AMP + Fumarate  (cytosol)
   Genes: U5I_RS11535

2. adenylosuccinate lyase (ADSL2r), EC 4.3.2.2
   (S)-2-[5-Amino-1-(5-phospho-D-ribosyl)imidazole-4-carboxamido]succinate <-> 5-Amino-1-(5-Phospho-D-ribosyl)imidazole-4-carboxamide + Fumarate  (cytosol)
   Genes: U5I_RS11535

3. Phosphoribosylaminoimidazolecarboxamide Formyltransferase (AICART), EC 2.1.2.3
   10-Formyltetrahydrofolate + 5-Amino-1-(5-Phospho-D-ribosyl)imidazole-4-carboxamide <-> 5-Formamido-1-(5-phospho-D-ribosyl)imidazole-4-carboxamide + 5,6,7,8-Tetrahydrofolate  (cytosol)
   Genes: 1158464.3.563_12.peg

4. IMP Cyclohydrolase (IMPC), EC 2.1.2.3, 3.5.4.10
   H2O + IMP <-> 5-Formamido-1-(5-phospho-D-ribosyl)imidazole-4-carboxamide  (cytosol)
   Genes: 1158464.3.563_12.peg

5. Glutamine Phosphoribosyldiphosphate Amidotransferase (GLUPRT), EC 2.4.2.14
   L-glutamine + H2O + 5-Phospho-alpha-D-ribose 1-diphosphate -> L-glutamate + Diphosphate + 5-Phospho-beta-D-ribosylamine  (cytosol)
   Genes: 1158464.3.560.peg

6. phosphoribosylglycinamide synthetase (PRAGS), EC 6.3.4.13
   ATP + Glycine + 5-Phospho-beta-D-ribosylamine -> ADP + N1-(5-Phospho-D-ribosyl)glycinamide + H+ + phosphate  (cytosol)
   Genes: 1158464.3.564.peg

7. phosphoribosylglycinamide formyltransferase, irreversible (GARFTi), EC 2.1.2.2
   10-Formyltetrahydrofolate + N1-(5-Phospho-D-ribosyl)glycinamide -> N2-Formyl-N1-(5-phospho-D-ribosyl)glycinamide + H+ + 5,6,7,8-Tetrahydrofolate  (cytosol)
   Genes: 1158464.3.562_3.peg

8. Phosphoribosylformylglycinamidine Synthase (PRFGS), EC 6.3.5.3
   ATP + N2-Formyl-N1-(5-phospho-D-ribosyl)glycinamide + L-glutamine + H2O -> ADP + 2-(Formamido)-N1-(5-phospho-D-ribosyl)acetamidine + L-glutamate + H+ + phosphate  (cytosol)
   Genes: 1158464.3.557_7.peg or 1158464.3.558_6.peg or 1158464.3.559_5.peg

9. phosphoribosylaminoimidazole synthase (PRAIS), EC 6.3.3.1
   ATP + 2-(Formamido)-N1-(5-phospho-D-ribosyl)acetamidine -> ADP + 5-amino-1-(5-phospho-D-ribosyl)imidazole + 2 H+ + phosphate  (cytosol)
   Genes: 1158464.3.561_8.peg

10. Phosphoribosylaminoimidazole carboxylase (AIRC4), EC 4.1.1.21
   5-amino-1-(5-phospho-D-ribosyl)imidazole + ATP + Bicarbonate -> 5-amino-1-(5-phospho-D-ribosyl)imidazole-4-carboxylate + ADP + H+ + phosphate  (cytosol)
   Genes: 1158464.3.554_22.peg or 1158464.3.555_15.peg

11. phosphoribosylaminoimidazolesuccinocarboxamide synthase (PRASCSi), EC 6.3.2.6
   5-amino-1-(5-phospho-D-ribosyl)imidazole-4-carboxylate + L-aspartate + ATP -> (S)-2-[5-Amino-1-(5-phospho-D-ribosyl)imidazole-4-carboxamido]succinate + ADP + H+ + phosphate  (cytosol)
   Genes: 1158464.3.556_10.peg

Genes: U5I_RS11535, 1158464.3.563_12.peg, 1158464.3.554_22.peg, 1158464.3.555_15.peg, 1158464.3.562_3.peg, 1158464.3.560.peg, 1158464.3.564.peg, 1158464.3.561_8.peg, 1158464.3.556_10.peg, 1158464.3.557_7.peg, 1158464.3.558_6.peg, 1158464.3.559_5.peg